One subsystem of Path2Models BMID000000142315, a genome-scale metabolic model of Geobacter sulfurreducens (strain DL-1 / KN400): 43 reactions and 17 genes.
The model assigns no subsystems; reactions are grouped by the KEGG pathway of their KEGG reaction, so a group may be only a fragment of its pathway. Arrows are two-way because the pipeline did not curate directions.

1. R07765, EC 1.3.1.93
   H(+) + NADH(2-) + (2E)-Octadecenoyl-[acp] ⇌ Octadecanoyl-[acyl-carrier protein] + NAD(+)  (intracellular)
   Genes: KN400_0990

2. Hexadecanoyl-[acyl-carrier protein]:malonyl-CoA C-acyltransferase(decarboxylating, oxoacyl- and enoyl-reducing), EC 1.3.1.9, 2.3.1.86
   H(+) + NADH(2-) + trans-Hexadec-2-enoyl-[acp] ⇌ NAD(+) + palmitoyl-[acyl-carrier protein]  (intracellular)
   Genes: KN400_0990

3. R07762, EC 2.3.1.179, 2.3.1.199, 2.3.1.41
   CO(2) + 3-Oxostearoyl-[acp] + holo-[acyl-carrier protein] ⇌ carboxyacetyl-[acyl-carrier protein] + palmitoyl-[acyl-carrier protein]  (intracellular)
   Genes: KN400_0434 or KN400_1627 or KN400_3107 or KN400_3117

4. Hexadecanoyl-[acyl-carrier protein:malonyl-CoA C-acyltransferase(decarboxylating, oxoacyl- and enoyl-reducing and thioester-hydrolysing), EC 1.3.1.10, 2.3.1.85
   H(+) + trans-Hexadec-2-enoyl-[acp] + NADPH ⇌ NADP(+) + palmitoyl-[acyl-carrier protein]  (intracellular)
   Genes: KN400_0990

5. R07763, EC 1.1.1.100
   H(+) + 3-Oxostearoyl-[acp] + NADPH ⇌ 3-Hydroxyoctadecanoyl-[acp] + NADP(+)  (intracellular)
   Genes: KN400_0435 or KN400_1625

6. R07764, EC 4.2.1.134
   H2O + (2E)-Octadecenoyl-[acp] ⇌ 3-Hydroxyoctadecanoyl-[acp]  (intracellular)
   Genes: KN400_0432 or KN400_2211

7. (3R)-3-Hydroxypalmitoyl-[acyl-carrier-protein]:NADP+ oxidoreductase, EC 1.1.1.100, 2.3.1.85, 2.3.1.86
   H(+) + 3-oxopalmitoyl-[acyl-carrier protein] + NADPH ⇌ (3R)-3-Hydroxypalmitoyl-[acyl-carrier protein] + NADP(+)  (intracellular)
   Genes: KN400_0435 or KN400_1625

8. (3R)-3-Hydroxypalmitoyl-[acyl-carrier-protein] hydro-lyase, EC 2.3.1.85, 2.3.1.86, 4.2.1.59, 4.2.1.61
   H2O + trans-Hexadec-2-enoyl-[acp] ⇌ (3R)-3-Hydroxypalmitoyl-[acyl-carrier protein]  (intracellular)
   Genes: KN400_0432 or KN400_2211

9. (3R)-3-Hydroxytetradecanoyl-[acyl-carrier-protein]:NADP+ oxidoreductase, EC 1.1.1.100, 2.3.1.85, 2.3.1.86
   H(+) + 3-Oxotetradecanoyl-[acp] + NADPH ⇌ (3R)-3-Hydroxytetradecanoyl-[acyl-carrier protein] + NADP(+)  (intracellular)
   Genes: KN400_0435 or KN400_1625

10. (3R)-3-Hydroxypalmitoyl-[acyl-carrier-protein] hydro-lyase, EC 2.3.1.85, 2.3.1.86, 4.2.1.59, 4.2.1.61
   H2O + trans-Tetradec-2-enoyl-[acp] ⇌ (3R)-3-Hydroxytetradecanoyl-[acyl-carrier protein]  (intracellular)
   Genes: KN400_0432 or KN400_2211

11. (3R)-3-Hydroxydodecanoyl-[acyl-carrier-protein]:NADP+ oxidoreductase, EC 1.1.1.100, 2.3.1.85, 2.3.1.86
   H(+) + 3-Oxododecanoyl-[acp] + NADPH ⇌ (R)-3-Hydroxydodecanoyl-[acp] + NADP(+)  (intracellular)
   Genes: KN400_0435 or KN400_1625

12. (3R)-3-Hydroxybutanoyl-[acyl-carrier-protein] hydro-lyase, EC 2.3.1.85, 2.3.1.86, 4.2.1.58, 4.2.1.59, 4.2.1.60, 4.2.1.61
   H2O + trans-Dodec-2-enoyl-[acp] ⇌ (R)-3-Hydroxydodecanoyl-[acp]  (intracellular)
   Genes: KN400_0432 or KN400_2211

13. (3R)-3-Hydroxydecanoyl-[acyl-carrier-protein]:NADP+ oxidoreductase, EC 1.1.1.100, 2.3.1.85, 2.3.1.86
   H(+) + 3-Oxodecanoyl-[acp] + NADPH ⇌ (3R)-3-Hydroxydecanoyl-[acyl-carrier protein] + NADP(+)  (intracellular)
   Genes: KN400_0435 or KN400_1625

14. (3R)-3-Hydroxybutanoyl-[acyl-carrier-protein] hydro-lyase, EC 2.3.1.85, 2.3.1.86, 4.2.1.58, 4.2.1.59, 4.2.1.60, 4.2.1.61
   H2O + trans-Dec-2-enoyl-[acp] ⇌ (3R)-3-Hydroxydecanoyl-[acyl-carrier protein]  (intracellular)
   Genes: KN400_0432 or KN400_2211

15. (3R)-3-Hydroxyoctanoyl-[acyl-carrier-protein]:NADP+ oxidoreductase, EC 1.1.1.100, 2.3.1.85, 2.3.1.86
   H(+) + 3-Oxooctanoyl-[acp] + NADPH ⇌ (3R)-3-Hydroxyoctanoyl-[acyl-carrier protein] + NADP(+)  (intracellular)
   Genes: KN400_0435 or KN400_1625

16. (3R)-3-Hydroxybutanoyl-[acyl-carrier-protein] hydro-lyase, EC 2.3.1.85, 2.3.1.86, 4.2.1.58, 4.2.1.59, 4.2.1.61
   H2O + trans-Oct-2-enoyl-[acp] ⇌ (3R)-3-Hydroxyoctanoyl-[acyl-carrier protein]  (intracellular)
   Genes: KN400_0432 or KN400_2211

17. (3R)-3-Hydroxyhexanoyl-[acyl-carrier-protein]:NADP+ oxidoreductase, EC 1.1.1.100, 2.3.1.85, 2.3.1.86
   H(+) + 3-Oxohexanoyl-[acp] + NADPH ⇌ (R)-3-Hydroxyhexanoyl-[acp] + NADP(+)  (intracellular)
   Genes: KN400_0435 or KN400_1625

18. (3R)-3-Hydroxybutanoyl-[acyl-carrier-protein] hydro-lyase, EC 2.3.1.85, 2.3.1.86, 4.2.1.58, 4.2.1.59
   H2O + trans-Hex-2-enoyl-[acp] ⇌ (R)-3-Hydroxyhexanoyl-[acp]  (intracellular)
   Genes: KN400_0432 or KN400_2211

19. (3R)-3-Hydroxybutanoyl-[acyl-carrier protein]:NADP+ oxidoreductase, EC 1.1.1.100, 2.3.1.85, 2.3.1.86
   H(+) + acetoacetyl-[acyl-carrier protein] + NADPH ⇌ NADP(+) + (3R)-3-Hydroxybutanoyl-[acyl-carrier protein]  (intracellular)
   Genes: KN400_0435 or KN400_1625

20. (3R)-3-Hydroxybutanoyl-[acyl-carrier-protein] hydro-lyase, EC 4.2.1.58, 4.2.1.59
   H2O + But-2-enoyl-[acyl-carrier protein] ⇌ (3R)-3-Hydroxybutanoyl-[acyl-carrier protein]  (intracellular)
   Genes: KN400_0432 or KN400_2211

21. Tetradecanoyl-[acyl-carrier protein]:malonyl-CoA C-acyltransferase(decarboxylating, oxoacyl- and enoyl-reducing and thioester-hydrolysing), EC 1.3.1.10, 2.3.1.85
   H(+) + trans-Tetradec-2-enoyl-[acp] + NADPH ⇌ NADP(+) + myristoyl-[acyl-carrier protein]  (intracellular)
   Genes: KN400_0990

22. Tetradecanoyl-[acyl-carrier protein]:malonyl-[acyl-carrier-protein] C-acyltransferase (decarboxylating), EC 2.3.1.179, 2.3.1.180, 2.3.1.41, 2.3.1.85, 2.3.1.86
   CO(2) + 3-oxopalmitoyl-[acyl-carrier protein] + holo-[acyl-carrier protein] ⇌ carboxyacetyl-[acyl-carrier protein] + myristoyl-[acyl-carrier protein]  (intracellular)
   Genes: KN400_0434 or KN400_1627 or KN400_3107 or KN400_3117

23. Acyl-[acyl-carrier-protein]:malonyl-[acyl-carrier-protein] C-acyltransferase (decarboxylating), EC 2.3.1.179, 2.3.1.180, 2.3.1.41, 2.3.1.85, 2.3.1.86
   acetyl-[acyl-carrier protein] + carboxyacetyl-[acyl-carrier protein] ⇌ acetoacetyl-[acyl-carrier protein] + CO(2) + holo-[acyl-carrier protein]  (intracellular)
   Genes: KN400_0260 or KN400_1623 or KN400_3107 or KN400_3117 or KN400_0434 or KN400_1627

24. acetyl-CoA:[acyl-carrier-protein] S-acetyltransferase, EC 2.3.1.179, 2.3.1.180, 2.3.1.38, 2.3.1.41, 2.3.1.85, 2.3.1.86
   CoA + acetyl-[acyl-carrier protein] ⇌ acetyl-CoA(4-) + holo-[acyl-carrier protein]  (intracellular)
   Genes: KN400_0260 or KN400_1623

25. dodecanoyl-[acyl-carrier-protein]:malonyl-[acyl-carrier-protein] C-acyltransferase (decarboxylating), EC 2.3.1.179, 2.3.1.180, 2.3.1.41, 2.3.1.85, 2.3.1.86
   CO(2) + 3-Oxotetradecanoyl-[acp] + holo-[acyl-carrier protein] ⇌ carboxyacetyl-[acyl-carrier protein] + a dodecanoyl-[acp]  (intracellular)
   Genes: KN400_0434 or KN400_1627 or KN400_3107 or KN400_3117

26. Dodecanoyl-[acyl-carrier protein]:malonyl-CoA C-acyltransferase(decarboxylating, oxoacyl- and enoyl-reducing), EC 1.3.1.9, 2.3.1.86
   H(+) + NADH(2-) + trans-Dodec-2-enoyl-[acp] ⇌ a dodecanoyl-[acp] + NAD(+)  (intracellular)
   Genes: KN400_0990

27. Dodecanoyl-[acyl-carrier protein]: malonyl-CoA C-acyltransferase(decarboxylating, oxoacyl- and enoyl-reducing and thioester-hydrolysing), EC 1.3.1.10, 2.3.1.85
   H(+) + trans-Dodec-2-enoyl-[acp] + NADPH ⇌ NADP(+) + a dodecanoyl-[acp]  (intracellular)
   Genes: KN400_0990

28. Decanoyl-[acyl-carrier protein]:malonyl-CoA C-acyltransferase(decarboxylating, oxoacyl- and enoyl-reducing and thioester-hydrolysing), EC 1.3.1.10, 2.3.1.85
   H(+) + trans-Dec-2-enoyl-[acp] + NADPH ⇌ decanoyl-[acyl-carrier protein] + NADP(+)  (intracellular)
   Genes: KN400_0990

29. Decanoyl-[acyl-carrier protein]:malonyl-[acyl-carrier-protein] C-acyltransferase (decarboxylating), EC 2.3.1.179, 2.3.1.180, 2.3.1.41, 2.3.1.85, 2.3.1.86
   CO(2) + 3-Oxododecanoyl-[acp] + holo-[acyl-carrier protein] ⇌ decanoyl-[acyl-carrier protein] + carboxyacetyl-[acyl-carrier protein]  (intracellular)
   Genes: KN400_0434 or KN400_1627 or KN400_3107 or KN400_3117

30. Decanoyl-[acyl-carrier protein]:malonyl-CoA C-acyltransferase(decarboxylating, oxoacyl- and enoyl-reducing), EC 1.3.1.9, 2.3.1.86
   H(+) + NADH(2-) + trans-Dec-2-enoyl-[acp] ⇌ decanoyl-[acyl-carrier protein] + NAD(+)  (intracellular)
   Genes: KN400_0990

31. Tetradecanoyl-[acyl-carrier protein]:malonyl-CoA C-acyltransferase(decarboxylating, oxoacyl- and enoyl-reducing), EC 1.3.1.9, 2.3.1.86
   H(+) + NADH(2-) + trans-Tetradec-2-enoyl-[acp] ⇌ myristoyl-[acyl-carrier protein] + NAD(+)  (intracellular)
   Genes: KN400_0990

32. Octanoyl-[acyl-carrier protein]:malonyl-CoA C-acyltransferase(decarboxylating, oxoacyl- and enoyl-reducing), EC 1.3.1.9, 2.3.1.86
   H(+) + NADH(2-) + trans-Oct-2-enoyl-[acp] ⇌ NAD(+) + octanoyl-[acyl-carrier protein]  (intracellular)
   Genes: KN400_0990

33. Hexanoyl-[acyl-carrier protein]:malonyl-CoA C-acyltransferase(decarboxylating, oxoacyl- and enoyl-reducing), EC 1.3.1.9, 2.3.1.86
   H(+) + NADH(2-) + trans-Hex-2-enoyl-[acp] ⇌ Hexanoyl-[acp] + NAD(+)  (intracellular)
   Genes: KN400_0990

34. hexanoyl-[acyl-carrier protein]:malonyl-[acyl-carrier-protein] C-acyltransferase (decarboxylating), EC 2.3.1.179, 2.3.1.180, 2.3.1.41, 2.3.1.85, 2.3.1.86
   CO(2) + 3-Oxooctanoyl-[acp] + holo-[acyl-carrier protein] ⇌ carboxyacetyl-[acyl-carrier protein] + Hexanoyl-[acp]  (intracellular)
   Genes: KN400_0434 or KN400_1627 or KN400_3107 or KN400_3117

35. Hexanoyl-[acyl-carrier protein]:oxoacyl- and enoyl-reducing and thioester-hydrolysing), EC 1.3.1.10, 2.3.1.85
   H(+) + trans-Hex-2-enoyl-[acp] + NADPH ⇌ Hexanoyl-[acp] + NADP(+)  (intracellular)
   Genes: KN400_0990

36. Octanoyl-[acyl-carrier protein]:malonyl-CoA C-acyltransferase(decarboxylating, oxoacyl- and enoyl-reducing and thioester-hydrolysing), EC 1.3.1.10, 2.3.1.85
   H(+) + trans-Oct-2-enoyl-[acp] + NADPH ⇌ NADP(+) + octanoyl-[acyl-carrier protein]  (intracellular)
   Genes: KN400_0990

37. Butyryl-[acyl-carrier protein]:malonyl-CoA C-acyltransferase(decarboxylating, oxoacyl- and enoyl-reducing and thioester-hydrolysing), EC 1.3.1.10
   H(+) + But-2-enoyl-[acyl-carrier protein] + NADPH ⇌ Butyryl-[acp] + NADP(+)  (intracellular)
   Genes: KN400_0990

38. butyryl-[acyl-carrier protein]:malonyl-[acyl-carrier-protein] C-acyltransferase (decarboxylating), EC 2.3.1.179, 2.3.1.180, 2.3.1.41, 2.3.1.85, 2.3.1.86
   CO(2) + 3-Oxohexanoyl-[acp] + holo-[acyl-carrier protein] ⇌ carboxyacetyl-[acyl-carrier protein] + Butyryl-[acp]  (intracellular)
   Genes: KN400_0434 or KN400_1627 or KN400_3107 or KN400_3117

39. Butyryl-[acyl-carrier protein]:malonyl-CoA C-acyltransferase(decarboxylating, oxoacyl- and enoyl-reducing), EC 1.3.1.9, 2.3.1.86
   H(+) + NADH(2-) + But-2-enoyl-[acyl-carrier protein] ⇌ Butyryl-[acp] + NAD(+)  (intracellular)
   Genes: KN400_0990

40. Octanoyl-[acyl-carrier protein]:malonyl-[acyl-carrier-protein] C-acyltransferase (decarboxylating), EC 2.3.1.179, 2.3.1.180, 2.3.1.41, 2.3.1.85, 2.3.1.86
   CO(2) + 3-Oxodecanoyl-[acp] + holo-[acyl-carrier protein] ⇌ carboxyacetyl-[acyl-carrier protein] + octanoyl-[acyl-carrier protein]  (intracellular)
   Genes: KN400_0434 or KN400_1627 or KN400_3107 or KN400_3117

41. Malonyl-CoA:[acyl-carrier-protein] S-malonyltransferase, EC 2.3.1.0, 2.3.1.39, 2.3.1.85, 2.3.1.86
   CoA + carboxyacetyl-[acyl-carrier protein] ⇌ malonyl-CoA(5-) + holo-[acyl-carrier protein]  (intracellular)
   Genes: KN400_1624

42. Acetyl-CoA:carbon-dioxide ligase (ADP-forming), EC 6.4.1.2
   H(+) + malonyl-CoA(5-) + ADP + phosphate ⇌ acetyl-CoA(4-) + ATP + bicarbonate  (intracellular)
   Genes: KN400_1431 or KN400_2041 or KN400_2042 or KN400_2312

43. Palmitate:CoA ligase (AMP-forming), EC 6.2.1.12, 6.2.1.3
   diphosphate(3-) + AMP + palmitoyl-CoA ⇌ palmitate + CoA + ATP  (intracellular)
   Genes: KN400_1700

Genes: KN400_0990, KN400_0432, KN400_2211, KN400_0434, KN400_1627, KN400_3107, KN400_3117, KN400_0435, KN400_1625, KN400_0260, KN400_1623, KN400_1624, KN400_1700, KN400_1431, KN400_2041, KN400_2042, KN400_2312

Subsystem: Fatty acid biosynthesis